Cysteine Metabolism in Saccharomyces cerevisiae S288C
Subsystem of Results_151006_Aerobic_0.25_iMM904_NADcorrected_1127_FTHFLm_Rintala_Aerobic (tlawrence3/Tasmanian-Devil), a genome-scale metabolic model of Saccharomyces cerevisiae S288C. It holds 3 reactions and 5 genes.
The model file names no subsystems; reactions are grouped by the subsystem or pathway that their identifiers have in BiGG, VMH, KEGG or MetaCyc, so a group may be only a fragment of its pathway.

1. Adenylyl-sulfate kinase, EC 2.7.1.25
   Adenosine 5 phosphosulfate + ATP -> ADP + H + 3 Phosphoadenylyl sulfate  (cytosol)
   Genes: MET14 [YKL001C]

2. Phosphoadenylyl-sulfate reductase (thioredoxin), EC 1.8.4.8
   3 Phosphoadenylyl sulfate + Reduced_thioredoxin -> 2 H + Adenosine 3 5 bisphosphate + Sulfite + Oxidized_thioredoxin  (cytosol)
   Genes: (MET16 [YPR167C] and TRX1 [YLR043C]) or (MET16 [YPR167C] and TRX2 [YGR209C])

3. 3',5'-bisphosphate nucleotidase, EC 3.1.3.7, 3.1.3.97
   H2O + Adenosine 3 5 bisphosphate -> AMP + Phosphate  (cytosol)
   Genes: MET22 [YOL064C]

Genes: MET14, MET22, MET16, TRX1, TRX2